A KEGG organism pathway
Organism: Streptomyces sp. N50 (Prokaryotes > Bacteria > Actinomycetota > Streptomyces)
Derived from the reference map by orthology, which does not show that the pathway is active here.
Only part of this genome's gene assignments is listed here.

## Reaction sequence 1 (genes listed for only part of it)
(1) 5-Phospho-alpha-D-ribose 1-diphosphate + L-Glutamine => 5-Phosphoribosylamine. 5-Phosphoribosylamine + Diphosphate + L-Glutamate <=> L-Glutamine + 5-Phospho-alpha-D-ribose 1-diphosphate + H2O (R01072, EC 2.4.2.14). Catalysed by amidophosphoribosyltransferase: purF (R2B38_18905).
(2) 5-Phosphoribosylamine => 5'-Phosphoribosylglycinamide. Reaction R04144.
(3) 5'-Phosphoribosylglycinamide => 5'-Phosphoribosyl-N-formylglycinamide. Reaction R04325 or R06974.
(4) 5'-Phosphoribosyl-N-formylglycinamide => 2-(Formamido)-N1-(5'-phosphoribosyl)acetamidine. ATP + 5'-Phosphoribosyl-N-formylglycinamide + L-Glutamine + H2O <=> ADP + Orthophosphate + 2-(Formamido)-N1-(5'-phosphoribosyl)acetamidine + L-Glutamate (R04463, EC 6.3.5.3). Catalysed by phosphoribosylformylglycinamidine synthase subunit PurS: purS (R2B38_18945); phosphoribosylformylglycinamidine synthase subunit PurQ / glutaminase: purQ (R2B38_18940); phosphoribosylformylglycinamidine synthase subunit PurL: purL (R2B38_18935).
(5) 2-(Formamido)-N1-(5'-phosphoribosyl)acetamidine => Aminoimidazole ribotide. ATP + 2-(Formamido)-N1-(5'-phosphoribosyl)acetamidine <=> ADP + Orthophosphate + Aminoimidazole ribotide (R04208, EC 6.3.3.1). Catalysed by phosphoribosylformylglycinamidine cyclo-ligase: purM (R2B38_18900).
(6) Aminoimidazole ribotide => 5-Carboxyamino-1-(5-phospho-D-ribosyl)imidazole. Reaction R07404.
(7) 5-Carboxyamino-1-(5-phospho-D-ribosyl)imidazole <=> 1-(5-Phospho-D-ribosyl)-5-amino-4-imidazolecarboxylate. Reaction R07405.
(8) 1-(5-Phospho-D-ribosyl)-5-amino-4-imidazolecarboxylate <=> 1-(5'-Phosphoribosyl)-5-amino-4-(N-succinocarboxamide)-imidazole. Reaction R04591.
(9) 1-(5'-Phosphoribosyl)-5-amino-4-(N-succinocarboxamide)-imidazole <=> 1-(5'-Phosphoribosyl)-5-amino-4-imidazolecarboxamide. 1-(5'-Phosphoribosyl)-5-amino-4-(N-succinocarboxamide)-imidazole <=> Fumarate + 1-(5'-Phosphoribosyl)-5-amino-4-imidazolecarboxamide (R04559, EC 4.3.2.2). Catalysed by adenylosuccinate lyase: purB (R2B38_03765).
(10) 1-(5'-Phosphoribosyl)-5-amino-4-imidazolecarboxamide => 1-(5'-Phosphoribosyl)-5-formamido-4-imidazolecarboxamide. 10-Formyltetrahydrofolate + 1-(5'-Phosphoribosyl)-5-amino-4-imidazolecarboxamide <=> Tetrahydrofolate + 1-(5'-Phosphoribosyl)-5-formamido-4-imidazolecarboxamide (R04560, EC 2.1.2.3). Catalysed by phosphoribosylaminoimidazolecarboxamide formyltransferase / IMP cyclohydrolase: purH (R2B38_25485).
(11) 1-(5'-Phosphoribosyl)-5-formamido-4-imidazolecarboxamide <=> IMP. IMP + H2O <=> 1-(5'-Phosphoribosyl)-5-formamido-4-imidazolecarboxamide (R01127, EC 3.5.4.10). Catalysed by phosphoribosylaminoimidazolecarboxamide formyltransferase / IMP cyclohydrolase: purH.

## Reaction sequence 2 (genes listed for only part of it)
(1) Xanthine => Urate. Reaction R02103 or R02107.
(2) Urate => 5-Hydroxyisourate. Urate + Oxygen + H2O <=> 5-Hydroxyisourate + Hydrogen peroxide (R02106, EC 1.7.3.3). Catalysed by urate oxidase: pucL (R2B38_34050).
(3) 5-Hydroxyisourate => 5-Hydroxy-2-oxo-4-ureido-2,5-dihydro-1H-imidazole-5-carboxylate. 5-Hydroxyisourate + H2O <=> 5-Hydroxy-2-oxo-4-ureido-2,5-dihydro-1H-imidazole-5-carboxylate (R06601, EC 3.5.2.17). Catalysed by 5-hydroxyisourate hydrolase: uraH (R2B38_34045).
(4) 5-Hydroxy-2-oxo-4-ureido-2,5-dihydro-1H-imidazole-5-carboxylate => (S)-Allantoin. Reaction R06604.
(5) (S)-Allantoin <=> Allantoate. Reaction R02425.
(6) Allantoate <=> Urea. Allantoate + H2O <=> (S)-Ureidoglycolate + Urea (R02422, EC 3.5.3.4). Catalysed by allantoicase: alc (R2B38_34190).

## Reaction sequence 3 (genes listed for only part of it)
(1) IMP => N6-(1,2-Dicarboxyethyl)-AMP. Reaction R01135.
(2) N6-(1,2-Dicarboxyethyl)-AMP => AMP. N6-(1,2-Dicarboxyethyl)-AMP <=> Fumarate + AMP (R01083, EC 4.3.2.2). Catalysed by adenylosuccinate lyase: purB.
(3) AMP <=> ADP. Reaction R00127 or R00333.
(4) ADP <=> ATP. ATP + NDP <=> ADP + Nucleoside triphosphate (R00331, EC 2.7.4.6). Catalysed by nucleoside-diphosphate kinase: ndk (R2B38_12610).

## Reaction sequence 4 (genes listed for only part of it)
(1) IMP => Xanthosine 5'-phosphate. Reaction R01130.
(2) Xanthosine 5'-phosphate => GMP. ATP + Xanthosine 5'-phosphate + Ammonia <=> AMP + Diphosphate + GMP (R01230, EC 6.3.5.2). Catalysed by GMP synthase (glutamine-hydrolysing): guaA (R2B38_25330). Alternatively: ATP + Xanthosine 5'-phosphate + L-Glutamine + H2O <=> AMP + Diphosphate + GMP + L-Glutamate (R01231, EC 6.3.5.2). Catalysed by GMP synthase (glutamine-hydrolysing): guaA.
(3) GMP <=> GDP. Reaction R00332.
(4) GDP <=> GTP. ATP + GDP <=> ADP + GTP (R00330, EC 2.7.4.6). Catalysed by nucleoside-diphosphate kinase: ndk.

## Further reactions
Adenosine => Inosine. Adenosine + H2O <=> Inosine + Ammonia (R01560, EC 3.5.4.4). Catalysed by adenosine deaminase: R2B38_24540, R2B38_26030.
D-Ribose 5-phosphate => 5-Phospho-alpha-D-ribose 1-diphosphate. ATP + D-Ribose 5-phosphate <=> AMP + 5-Phospho-alpha-D-ribose 1-diphosphate (R01049, EC 2.7.6.1). Catalysed by ribose-phosphate pyrophosphokinase: R2B38_39350.
Hypoxanthine => IMP. IMP + Diphosphate <=> Hypoxanthine + 5-Phospho-alpha-D-ribose 1-diphosphate (R01132, EC 2.4.2.8). Catalysed by hypoxanthine phosphoribosyltransferase: hpt (R2B38_23130).
dADP <=> dATP. ATP + dADP <=> ADP + dATP (R01137, EC 2.7.4.6). Catalysed by nucleoside-diphosphate kinase: ndk.
Deoxyadenosine => Deoxyinosine. Deoxyadenosine + H2O <=> Deoxyinosine + Ammonia (R02556, EC 3.5.4.4). Catalysed by adenosine deaminase: R2B38_24540, R2B38_26030.
Xanthine => Xanthosine 5'-phosphate. Xanthosine 5'-phosphate + Diphosphate <=> Xanthine + 5-Phospho-alpha-D-ribose 1-diphosphate (R02142, EC 2.4.2.8). Catalysed by hypoxanthine phosphoribosyltransferase: hpt.
Urea => HCO3- + Ammonia. Urea + 2 H2O <=> HCO3- + 2 Ammonia (R13420, EC 3.5.1.5). Catalysed by urease subunit gamma/beta: ureA (R2B38_29960).
Guanine => GMP. GMP + Diphosphate <=> Guanine + 5-Phospho-alpha-D-ribose 1-diphosphate (R01229, EC 2.4.2.8). Catalysed by hypoxanthine phosphoribosyltransferase: hpt.
dGDP <=> dGTP. ATP + dGDP <=> ADP + dGTP (R01857, EC 2.7.4.6). Catalysed by nucleoside-diphosphate kinase: ndk.
dGTP => dGMP. dGTP + H2O <=> dGMP + Diphosphate (R01855, EC 3.6.1.-). Catalysed by XTP/dITP diphosphohydrolase: rdgB (R2B38_14360).
N6-Succino-2-amino-2'-deoxyadenylate => dZMP. N6-Succino-2-amino-2'-deoxyadenylate <=> dZMP + Fumarate (R12851, EC 4.3.2.2). Catalysed by adenylosuccinate lyase: purB.
dZDP => dZTP. dZDP + ATP <=> dZTP + ADP (R12853, EC 2.7.4.6). Catalysed by nucleoside-diphosphate kinase: ndk.
IDP <=> ITP. ATP + IDP <=> ADP + ITP (R00722, EC 2.7.4.6). Catalysed by nucleoside-diphosphate kinase: ndk.
ITP => IMP. ITP + H2O <=> IMP + Diphosphate (R00720, EC 3.6.1.66). Catalysed by XTP/dITP diphosphohydrolase: rdgB.
alpha-D-Ribose 1-phosphate <=> D-Ribose 5-phosphate (R01057, EC 5.4.2.2). Catalysed by phosphoglucomutase: pgm (R2B38_41130).
XTP => Xanthosine 5'-phosphate. XTP + H2O <=> Xanthosine 5'-phosphate + Diphosphate (R02720, EC 3.6.1.66). Catalysed by XTP/dITP diphosphohydrolase: rdgB.
dIDP <=> dITP. ATP + dIDP <=> ADP + dITP (R03530, EC 2.7.4.6). Catalysed by nucleoside-diphosphate kinase: ndk.
dITP => 2'-Deoxyinosine 5'-phosphate. dITP + H2O <=> 2'-Deoxyinosine 5'-phosphate + Diphosphate (R03531, EC 3.6.1.66). Catalysed by XTP/dITP diphosphohydrolase: rdgB.
2',3'-Cyclic AMP => 3'-AMP. 2',3'-Cyclic AMP + H2O <=> 3'-AMP (R03537, EC 3.1.4.16). Catalysed by 2',3'-cyclic-nucleotide 2'-phosphodiesterase / 3'-nucleotidase: R2B38_08695, R2B38_21825.
3'-AMP => Adenosine. 3'-AMP + H2O <=> Adenosine + Orthophosphate (R01562, EC 3.1.3.6). Catalysed by 2',3'-cyclic-nucleotide 2'-phosphodiesterase / 3'-nucleotidase: R2B38_08695, R2B38_21825.
2',3'-Cyclic GMP => Guanosine 3'-phosphate. 2',3'-Cyclic GMP + H2O <=> Guanosine 3'-phosphate (R05135, EC 3.1.4.16). Catalysed by 2',3'-cyclic-nucleotide 2'-phosphodiesterase / 3'-nucleotidase: R2B38_08695, R2B38_21825.
Guanosine 3'-phosphate => Guanosine. Guanosine 3'-phosphate + H2O <=> Guanosine + Orthophosphate (R02148, EC 3.1.3.6). Catalysed by 2',3'-cyclic-nucleotide 2'-phosphodiesterase / 3'-nucleotidase: R2B38_08695, R2B38_21825.
Sulfate => Adenylyl sulfate. ATP + Sulfate <=> Diphosphate + Adenylyl sulfate (R00529, EC 2.7.7.4). Catalysed by sulfate adenylyltransferase subunit 2: cysD (R2B38_32130), cysD (R2B38_33260).
Adenylyl sulfate => 3'-Phosphoadenylyl sulfate. ATP + Adenylyl sulfate <=> ADP + 3'-Phosphoadenylyl sulfate (R00509, EC 2.7.1.25). Catalysed by adenylylsulfate kinase: cysC (R2B38_32135), cysC (R2B38_33265).

This pathway is Purine metabolism - Streptomyces sp. N50.
KEGG pathway strk00230
Class: Metabolism > Nucleotide metabolism

## Modules complete in this genome
De novo purine biosynthesis, PRPP + glutamine => IMP (M00048)
Adenine ribonucleotide biosynthesis, IMP => ADP,ATP (M00049)
PRPP biosynthesis, ribose-5P => PRPP (M00005)
Purine degradation, xanthine => urea (M00546)
